SRR9274610.asm1 (Gibbons-Lab/2021_microbiome_course_data): Mannan Metabolism
Organism: an organism or community that the file does not name
3 reactions and 1 gene.
The model file names no subsystems; reactions are grouped by the subsystem or pathway that their identifiers have in BiGG, VMH, KEGG or MetaCyc, so a group may be only a fragment of its pathway.

reaction | equation | compartment | EC | gene rule | PMID
Mannase | H2O + Mannotetraose → D-Mannose + Mannotriose (beta-1,4) | cytosol | - | k141_22_5 | -
Mannase | H2O + Mannotriose (beta-1,4) → D-Mannose + Mannobiose (beta-1,4) | cytosol | - | k141_22_5 | -
Mannase | H2O + Mannobiose (beta-1,4) → 2 D-Mannose | cytosol | - | k141_22_5 | -